A KEGG organism pathway
Organism: Citrobacter amalonaticus FDAARGOS_165 (Prokaryotes > Bacteria > Enterobacteria > Citrobacter)
Derived from the reference map by orthology, which does not show that the pathway is active here.
Only part of this genome's gene assignments is listed here.

## Reactions
  L-Tyrosine <=> 3-(4-Hydroxyphenyl)pyruvate. L-Tyrosine + 2-Oxoglutarate <=> 3-(4-Hydroxyphenyl)pyruvate + L-Glutamate (R00734, EC 2.6.1.1, 2.6.1.57, 2.6.1.9). Catalysed by aspartate aminotransferase: AL524_17955; histidinol-phosphate aminotransferase: AL524_11810; aromatic-amino-acid transaminase: AL524_05140.
  Prephenate => 3-(4-Hydroxyphenyl)pyruvate. Prephenate + NAD+ <=> 3-(4-Hydroxyphenyl)pyruvate + CO2 + NADH + H+ (R01728, EC 1.3.1.12). Catalysed by chorismate mutase / prephenate dehydrogenase: tyrA (AL524_08810).

The pathway described above: Novobiocin biosynthesis - Citrobacter amalonaticus FDAARGOS_165
KEGG pathway caf00401
Class: Metabolism > Biosynthesis of other secondary metabolites
